Pantothenate and CoA biosynthesis - Borreliella afzelii K78
KEGG pathway bafe00770
Organism: Borreliella afzelii K78 (Prokaryotes > Bacteria > Spirochaetota > Borreliella)
Genes are placed on KEGG's reference pathway by orthology. The organism may not use every step.
Class: Metabolism > Metabolism of cofactors and vitamins

[Coenzyme A biosynthesis, pantothenate => CoA (module M00120, complete in this genome)]
(1) Pantothenate => D-4'-Phosphopantothenate. ATP + Pantothenate <=> ADP + D-4'-Phosphopantothenate (R03018, EC 2.7.1.33). Catalysed by type III pantothenate kinase: BAFK78_525.
(2) D-4'-Phosphopantothenate => (R)-4'-Phosphopantothenoyl-L-cysteine. CTP + D-4'-Phosphopantothenate + L-Cysteine <=> CMP + Diphosphate + (R)-4'-Phosphopantothenoyl-L-cysteine (R04231, EC 6.3.2.5). Catalysed by phosphopantothenoylcysteine decarboxylase / phosphopantothenate---cysteine ligase: coaBC (BAFK78_826).
(3) (R)-4'-Phosphopantothenoyl-L-cysteine => Pantetheine 4'-phosphate. (R)-4'-Phosphopantothenoyl-L-cysteine <=> Pantetheine 4'-phosphate + CO2 (R03269, EC 4.1.1.36). Catalysed by phosphopantothenoylcysteine decarboxylase / phosphopantothenate---cysteine ligase: coaBC.
(4) Pantetheine 4'-phosphate <=> Dephospho-CoA. ATP + Pantetheine 4'-phosphate <=> Diphosphate + Dephospho-CoA (R03035, EC 2.7.7.3). Catalysed by pantetheine-phosphate adenylyltransferase: coaD (BAFK78_710).
(5) Dephospho-CoA => CoA. ATP + Dephospho-CoA <=> ADP + CoA (R00130, EC 2.7.1.24). Catalysed by dephospho-CoA kinase: coaE (BAFK78_547).

[Further reactions]
- CoA + Apo-[acyl-carrier protein] => Acyl-carrier protein + Adenosine 3',5'-bisphosphate. CoA + Apo-[acyl-carrier protein] <=> Adenosine 3',5'-bisphosphate + Acyl-carrier protein (R01625, EC 2.7.8.7). Catalysed by holo-[acyl-carrier protein] synthase: BAFK78_010.
- Pantetheine => Pantetheine 4'-phosphate. ATP + Pantetheine <=> ADP + Pantetheine 4'-phosphate (R02971, EC 2.7.1.33). Catalysed by type III pantothenate kinase: BAFK78_525.
- N-((R)-Pantothenoyl)-L-cysteine => (R)-4'-Phosphopantothenoyl-L-cysteine. ATP + N-((R)-Pantothenoyl)-L-cysteine <=> ADP + (R)-4'-Phosphopantothenoyl-L-cysteine (R04391, EC 2.7.1.33). Catalysed by type III pantothenate kinase: BAFK78_525.

[Modules complete in this genome]
- Coenzyme A biosynthesis, pantothenate => CoA (M00120)
